A KEGG organism pathway
Organism: Tenacibaculum mesophilum (Prokaryotes > Bacteria > Bacteroidota > Tenacibaculum)
Projected from a reference pathway through KEGG orthologs, so not all of it need apply to this organism.
Only part of this genome's gene assignments is listed here.

Reaction sequence 1
(1) D-Fructose 6-phosphate + D-Glyceraldehyde 3-phosphate <=> D-Erythrose 4-phosphate + D-Xylulose 5-phosphate (R01067, EC 2.2.1.1). Catalysed by transketolase: F9Y86_00345, F9Y86_00725.
(2) D-Erythrose 4-phosphate + D-Fructose 6-phosphate <=> Sedoheptulose 7-phosphate + D-Glyceraldehyde 3-phosphate. Sedoheptulose 7-phosphate + D-Glyceraldehyde 3-phosphate <=> D-Erythrose 4-phosphate + D-Fructose 6-phosphate (R08575, EC 2.2.1.2). Catalysed by transaldolase: fsa (F9Y86_02865).
(3) Sedoheptulose 7-phosphate + D-Glyceraldehyde 3-phosphate <=> D-Ribose 5-phosphate + D-Xylulose 5-phosphate (R01641, EC 2.2.1.1). Catalysed by transketolase: F9Y86_00345, F9Y86_00725.
(4) D-Xylulose 5-phosphate <=> D-Ribulose 5-phosphate. D-Ribulose 5-phosphate <=> D-Xylulose 5-phosphate (R01529, EC 5.1.3.1). Catalysed by ribulose-phosphate 3-epimerase: F9Y86_05360.
(5) D-Ribulose 5-phosphate <=> D-Ribose 5-phosphate. D-Ribose 5-phosphate <=> D-Ribulose 5-phosphate (R01056, EC 5.3.1.6). Catalysed by ribose 5-phosphate isomerase B: rpiB (F9Y86_07650).

Reaction sequence 2
(1) Acetyl-CoA <=> Acetyl phosphate. Acetyl-CoA + Orthophosphate <=> CoA + Acetyl phosphate (R00230, EC 2.3.1.8). Catalysed by phosphate acetyltransferase: F9Y86_04770.
(2) Acetyl phosphate <=> Acetate. ATP + Acetate <=> ADP + Acetyl phosphate (R00315, EC 2.7.2.1). Catalysed by acetate kinase: F9Y86_04765.

Reaction sequence 3 (genes listed for only part of it)
(1) CO2 + D-Ribulose 1,5-bisphosphate <=> 3-Phospho-D-glycerate. Reaction R00024.
(2) 3-Phospho-D-glycerate <=> 3-Phospho-D-glyceroyl phosphate. ATP + 3-Phospho-D-glycerate <=> ADP + 3-Phospho-D-glyceroyl phosphate (R01512, EC 2.7.2.3). Catalysed by phosphoglycerate kinase: pgk (F9Y86_08435).
(3) 3-Phospho-D-glyceroyl phosphate <=> D-Glyceraldehyde 3-phosphate. D-Glyceraldehyde 3-phosphate + Orthophosphate + NAD+ <=> 3-Phospho-D-glyceroyl phosphate + NADH + H+ (R01061, EC 1.2.1.12). Catalysed by glyceraldehyde 3-phosphate dehydrogenase (phosphorylating): F9Y86_13375, gap (F9Y86_13640).
(4) D-Glyceraldehyde 3-phosphate <=> Glycerone phosphate (R01015, EC 5.3.1.1). Catalysed by triosephosphate isomerase (TIM): F9Y86_11400.
(5) D-Glyceraldehyde 3-phosphate + Glycerone phosphate <=> D-Fructose 1,6-bisphosphate. D-Fructose 1,6-bisphosphate <=> Glycerone phosphate + D-Glyceraldehyde 3-phosphate (R01068, EC 4.1.2.13). Catalysed by fructose-bisphosphate aldolase, class II: fbaA (F9Y86_10455).
(6) D-Fructose 1,6-bisphosphate <=> D-Fructose 6-phosphate. D-Fructose 1,6-bisphosphate + H2O <=> D-Fructose 6-phosphate + Orthophosphate (R00762, EC 3.1.3.11). Catalysed by fructose-1,6-bisphosphatase I: F9Y86_06930.
(7) D-Fructose 6-phosphate + D-Glyceraldehyde 3-phosphate <=> D-Erythrose 4-phosphate + D-Xylulose 5-phosphate. Reaction R01067 (F9Y86_00345, F9Y86_00725), as in step 1 of reaction sequence 1.
(8) D-Erythrose 4-phosphate + Glycerone phosphate <=> Sedoheptulose 1,7-bisphosphate. Sedoheptulose 1,7-bisphosphate <=> Glycerone phosphate + D-Erythrose 4-phosphate (R01829, EC 4.1.2.13). Catalysed by fructose-bisphosphate aldolase, class II: fbaA.
(9) From the product of step 7: D-Erythrose 4-phosphate + D-Fructose 6-phosphate <=> Sedoheptulose 7-phosphate + D-Glyceraldehyde 3-phosphate. Reaction R08575 (fsa), as in step 2 of reaction sequence 1.
(10) From the product of step 8: Sedoheptulose 1,7-bisphosphate <=> Sedoheptulose 7-phosphate. Reaction R01845.
(11) Sedoheptulose 7-phosphate + D-Glyceraldehyde 3-phosphate <=> D-Ribose 5-phosphate + D-Xylulose 5-phosphate. Reaction R01641 (F9Y86_00345, F9Y86_00725), as in step 3 of reaction sequence 1.
(12) D-Ribose 5-phosphate <=> D-Ribulose 5-phosphate. Reaction R01056 (rpiB), as in step 5 of reaction sequence 1.
(13) From the product of step 11: D-Xylulose 5-phosphate <=> D-Ribulose 5-phosphate. Reaction R01529 (F9Y86_05360), as in step 4 of reaction sequence 1.
(14) D-Ribulose 5-phosphate <=> D-Ribulose 1,5-bisphosphate. Reaction R01523.

Reaction sequence 4 (genes listed for only part of it)
(1) beta-D-Glucose 6-phosphate <=> D-Glucono-1,5-lactone 6-phosphate. Reaction R02736 or R10907.
(2) D-Glucono-1,5-lactone 6-phosphate <=> 6-Phospho-D-gluconate. Reaction R02035.
(3) 6-Phospho-D-gluconate <=> D-Ribulose 5-phosphate. Reaction R01528 or R10221.
(4) D-Ribulose 5-phosphate <=> D-Xylulose 5-phosphate. Reaction R01529 (F9Y86_05360), as in step 4 of reaction sequence 1.
(5) From the product of step 3: D-Ribulose 5-phosphate <=> D-Ribose 5-phosphate. Reaction R01056 (rpiB), as in step 5 of reaction sequence 1.
(6) D-Ribose 5-phosphate + D-Xylulose 5-phosphate <=> Sedoheptulose 7-phosphate + D-Glyceraldehyde 3-phosphate. Reaction R01641 (F9Y86_00345, F9Y86_00725), as in step 3 of reaction sequence 1.
(7) Sedoheptulose 7-phosphate + D-Glyceraldehyde 3-phosphate <=> D-Erythrose 4-phosphate + D-Fructose 6-phosphate. Reaction R08575 (fsa), as in step 2 of reaction sequence 1.
(8) D-Erythrose 4-phosphate + D-Xylulose 5-phosphate <=> D-Fructose 6-phosphate + D-Glyceraldehyde 3-phosphate. Reaction R01067 (F9Y86_00345, F9Y86_00725), as in step 1 of reaction sequence 1.
(9) D-Fructose 6-phosphate <=> alpha-D-Glucose 6-phosphate. alpha-D-Glucose 6-phosphate <=> D-Fructose 6-phosphate (R13199, EC 5.3.1.9). Catalysed by glucose-6-phosphate isomerase: F9Y86_08385.
(10) alpha-D-Glucose 6-phosphate <=> beta-D-Glucose 6-phosphate (R02739, EC 5.3.1.9). Catalysed by glucose-6-phosphate isomerase: F9Y86_08385.

Reaction sequence 5 (genes listed for only part of it)
(1) Sulfate <=> Adenylyl sulfate. ATP + Sulfate <=> Diphosphate + Adenylyl sulfate (R00529, EC 2.7.7.4). Catalysed by sulfate adenylyltransferase subunit 1: F9Y86_01335; sulfate adenylyltransferase subunit 2: cysD (F9Y86_01340).
(2) Adenylyl sulfate <=> 3'-Phosphoadenylyl sulfate. Reaction R00509.
(3) 3'-Phosphoadenylyl sulfate <=> Sulfite. Thioredoxin + 3'-Phosphoadenylyl sulfate <=> Thioredoxin disulfide + Sulfite + Adenosine 3',5'-bisphosphate (R02021, EC 1.8.4.8). Catalysed by phosphoadenosine phosphosulfate reductase: F9Y86_01345.
(4) Sulfite <=> Hydrogen sulfide. Hydrogen sulfide + 3 NADP+ + 3 H2O <=> Sulfite + 3 NADPH + 3 H+ (R00858, EC 1.8.1.2). Catalysed by sulfite reductase (NADPH) flavoprotein alpha-component: F9Y86_13175. Alternatively: Hydrogen sulfide + 6 Oxidized ferredoxin + 3 H2O <=> Sulfite + 6 Reduced ferredoxin + 6 H+ (R00859, EC 1.8.7.1). Catalysed by sulfite reductase (ferredoxin): F9Y86_01325.

Further reactions
Acetyl-CoA <=> Malonyl-CoA. ATP + Acetyl-CoA + HCO3- <=> ADP + Orthophosphate + Malonyl-CoA (R00742, EC 6.4.1.2). Catalysed by acetyl-CoA carboxylase, biotin carboxylase subunit: accC (F9Y86_09370); acetyl-CoA carboxylase carboxyl transferase subunit alpha: F9Y86_01820; acetyl-CoA carboxylase carboxyl transferase subunit beta: F9Y86_10450; acetyl-CoA carboxylase biotin carboxyl carrier protein: accB (F9Y86_09375).
Propanoyl-CoA <=> (S)-Methylmalonyl-CoA. ATP + Propanoyl-CoA + HCO3- <=> ADP + Orthophosphate + (S)-Methylmalonyl-CoA (R01859, EC 6.4.1.3). Catalysed by propionyl-CoA carboxylase beta subunit: F9Y86_06135.
(S)-Methylmalonyl-CoA <=> (R)-Methylmalonyl-CoA. (R)-Methylmalonyl-CoA <=> (S)-Methylmalonyl-CoA (R02765, EC 5.1.99.1). Catalysed by methylmalonyl-CoA/ethylmalonyl-CoA epimerase: mce (F9Y86_09510).
(R)-Methylmalonyl-CoA <=> Succinyl-CoA (R00833, EC 5.4.99.2). Catalysed by methylmalonyl-CoA mutase: F9Y86_04555, scpA (F9Y86_04565).
Succinate <=> Fumarate. Quinone + Succinate <=> Hydroquinone + Fumarate (R02164, EC 1.3.5.1). Catalysed by succinate dehydrogenase flavoprotein subunit: sdhA (F9Y86_07410); succinate dehydrogenase iron-sulfur subunit: F9Y86_07415.
Fumarate <=> (S)-Malate. (S)-Malate <=> Fumarate + H2O (R01082, EC 4.2.1.2). Catalysed by fumarate hydratase, class II: fumC (F9Y86_14105).
(S)-3-Hydroxybutanoyl-CoA <=> Acetoacetyl-CoA. (S)-3-Hydroxybutanoyl-CoA + NAD+ <=> Acetoacetyl-CoA + NADH + H+ (R01975, EC 1.1.1.35). Catalysed by 3-hydroxyacyl-CoA dehydrogenase: F9Y86_04170.
Acetoacetyl-CoA <=> Acetyl-CoA. 2 Acetyl-CoA <=> CoA + Acetoacetyl-CoA (R00238, EC 2.3.1.16, 2.3.1.9). Catalysed by acetyl-CoA C-acetyltransferase: F9Y86_12345; acetyl-CoA acyltransferase: F9Y86_04175.
2-Hydroxymuconate semialdehyde <=> 2-Hydroxymuconate. 2-Hydroxymuconate semialdehyde + NAD+ + H2O <=> 2-Hydroxymuconate + NADH + H+ (R02762, EC 1.2.1.85). Catalysed by aminomuconate-semialdehyde/2-hydroxymuconate-6-semialdehyde dehydrogenase: F9Y86_12505.
2-Hydroxymuconate <=> gamma-Oxalocrotonate (R03966, EC 5.3.2.6). Catalysed by 4-oxalocrotonate tautomerase: F9Y86_13955.
2-Hydroxy-5-methyl-cis,cis-muconic semialdehyde <=> 2-Hydroxy-5-methyl-cis,cis-muconate. 2-Hydroxy-5-methyl-cis,cis-muconic semialdehyde + NAD+ + H2O <=> 2-Hydroxy-5-methyl-cis,cis-muconate + NADH + H+ (R05353, EC 1.2.1.85). Catalysed by aminomuconate-semialdehyde/2-hydroxymuconate-6-semialdehyde dehydrogenase: F9Y86_12505.
2-Hydroxy-5-methyl-cis,cis-muconate <=> 2-Oxo-5-methyl-cis-muconate (R05389, EC 5.3.2.6). Catalysed by 4-oxalocrotonate tautomerase: F9Y86_13955.
Oxaloacetate <=> (S)-Malate. (S)-Malate + NAD+ <=> Oxaloacetate + NADH + H+ (R00342, EC 1.1.1.37). Catalysed by malate dehydrogenase: mdh (F9Y86_11215).
Succinate <=> Succinyl-CoA. ATP + Succinate + CoA <=> ADP + Orthophosphate + Succinyl-CoA (R00405, EC 6.2.1.5). Catalysed by succinyl-CoA synthetase alpha subunit: sucD (F9Y86_00145); succinyl-CoA synthetase beta subunit: sucC (F9Y86_02745).
2-Oxoglutarate <=> Isocitrate. Isocitrate + NADP+ <=> 2-Oxoglutarate + CO2 + NADPH + H+ (R00267, EC 1.1.1.42). Catalysed by isocitrate dehydrogenase: F9Y86_02425.
Isocitrate <=> cis-Aconitate. Isocitrate <=> cis-Aconitate + H2O (R01900, EC 4.2.1.3). Catalysed by aconitate hydratase 2 / 2-methylisocitrate dehydratase: F9Y86_14680; aconitate hydratase A / 2-methylisocitrate dehydratase: F9Y86_14685.
cis-Aconitate <=> Citrate. Citrate <=> cis-Aconitate + H2O (R01325, EC 4.2.1.3). Catalysed by aconitate hydratase 2 / 2-methylisocitrate dehydratase: F9Y86_14680; aconitate hydratase A / 2-methylisocitrate dehydratase: F9Y86_14685.
(2S)-Ethylmalonyl-CoA <=> (2R)-Ethylmalonyl-CoA (R09979, EC 5.1.99.1). Catalysed by methylmalonyl-CoA/ethylmalonyl-CoA epimerase: mce.
Oxaloacetate + Acetyl-CoA <=> Citrate. Citrate + CoA <=> Acetyl-CoA + H2O + Oxaloacetate (R00351, EC 2.3.3.1). Catalysed by citrate synthase: F9Y86_12185.
Isocitrate <=> Oxalosuccinate. Isocitrate + NADP+ <=> Oxalosuccinate + NADPH + H+ (R01899, EC 1.1.1.42). Catalysed by isocitrate dehydrogenase: F9Y86_02425.
Oxalosuccinate <=> 2-Oxoglutarate. Oxalosuccinate <=> 2-Oxoglutarate + CO2 (R00268, EC 1.1.1.42). Catalysed by isocitrate dehydrogenase: F9Y86_02425.
2-Oxoglutarate <=> L-Glutamate. L-Glutamate + NADP+ + H2O <=> 2-Oxoglutarate + Ammonia + NADPH + H+ (R00248, EC 1.4.1.4). Catalysed by glutamate dehydrogenase (NADP+): F9Y86_06835.
Glutaryl-CoA <=> Crotonoyl-CoA. Glutaryl-CoA + Electron-transferring flavoprotein <=> Crotonoyl-CoA + Reduced electron-transferring flavoprotein + CO2 (R02488, EC 1.3.8.6). Catalysed by glutaryl-CoA dehydrogenase: F9Y86_07895.
2-Oxoadipate <=> (R)-2-Hydroxyglutarate. 2-Oxoadipate + Oxygen <=> (R)-2-Hydroxyglutarate + CO2 (R13011, EC 1.13.11.93). Catalysed by 2-oxoadipate dioxygenase/decarboxylase: F9Y86_12860.
Glycine <=> L-Serine. 5,10-Methylenetetrahydrofolate + Glycine + H2O <=> Tetrahydrofolate + L-Serine (R00945, EC 2.1.2.1). Catalysed by glycine hydroxymethyltransferase: F9Y86_00295.
2-Phospho-D-glycerate <=> Phosphoenolpyruvate. 2-Phospho-D-glycerate <=> Phosphoenolpyruvate + H2O (R00658, EC 4.2.1.11). Catalysed by enolase 1/2/3: F9Y86_12165.
(3S)-3-Hydroxyadipyl-CoA <=> 3-Oxoadipyl-CoA. (3S)-3-Hydroxyadipyl-CoA + NAD+ <=> 3-Oxoadipyl-CoA + NADH + H+ (R06941, EC 1.1.1.157). Catalysed by 3-hydroxybutyryl-CoA dehydrogenase: F9Y86_14170.
3-Oxoadipyl-CoA <=> Succinyl-CoA. Succinyl-CoA + Acetyl-CoA <=> CoA + 3-Oxoadipyl-CoA (R00829, EC 2.3.1.16). Catalysed by acetyl-CoA acyltransferase: F9Y86_04175.
Acetate <=> Acetyl-CoA. ATP + Acetate + CoA <=> AMP + Diphosphate + Acetyl-CoA (R00235, EC 6.2.1.1). Catalysed by acetyl-CoA synthetase: acs (F9Y86_01910).
Formate + Tetrahydrofolate <=> 10-Formyltetrahydrofolate. Tetrahydrofolate + Formate + ATP <=> ADP + Orthophosphate + 10-Formyltetrahydrofolate (R00943, EC 6.3.4.3). Catalysed by formate--tetrahydrofolate ligase: F9Y86_04870.
10-Formyltetrahydrofolate <=> 5,10-Methenyltetrahydrofolate. 5,10-Methenyltetrahydrofolate + H2O <=> 10-Formyltetrahydrofolate + H+ (R01655, EC 3.5.4.9). Catalysed by methylenetetrahydrofolate dehydrogenase (NADP+) / methenyltetrahydrofolate cyclohydrolase: folD (F9Y86_01055).
5,10-Methenyltetrahydrofolate <=> 5,10-Methylenetetrahydrofolate. 5,10-Methylenetetrahydrofolate + NADP+ <=> 5,10-Methenyltetrahydrofolate + NADPH (R01220, EC 1.5.1.5). Catalysed by methylenetetrahydrofolate dehydrogenase (NADP+) / methenyltetrahydrofolate cyclohydrolase: folD.
5,10-Methylenetetrahydrofolate <=> 5-Methyltetrahydrofolate. 5-Methyltetrahydrofolate + NAD+ <=> 5,10-Methylenetetrahydrofolate + NADH + H+ (R07168, EC 1.5.1.54). Catalysed by methylenetetrahydrofolate reductase (NADH): metF (F9Y86_01685).
(2R)-3-Sulfolactate <=> 3-Sulfopyruvate. (2R)-3-Sulfolactate + NAD+ <=> 3-Sulfopyruvate + NADH + H+ (R07136, EC 1.1.1.37). Catalysed by malate dehydrogenase: mdh.
L-Aspartate <=> 4-Phospho-L-aspartate. ATP + L-Aspartate <=> ADP + 4-Phospho-L-aspartate (R00480, EC 2.7.2.4). Catalysed by aspartate kinase: F9Y86_06920; bifunctional aspartokinase / homoserine dehydrogenase 1: thrA (F9Y86_00975), thrA (F9Y86_01365).
4-Phospho-L-aspartate <=> L-Aspartate 4-semialdehyde. L-Aspartate 4-semialdehyde + Orthophosphate + NADP+ <=> 4-Phospho-L-aspartate + NADPH + H+ (R02291, EC 1.2.1.11). Catalysed by aspartate-semialdehyde dehydrogenase: F9Y86_08155.
D-Fructose 6-phosphate <=> D-Fructose 1,6-bisphosphate. ATP + D-Fructose 6-phosphate <=> ADP + D-Fructose 1,6-bisphosphate (R00756, EC 2.7.1.11). Catalysed by 6-phosphofructokinase 1: pfkA (F9Y86_13635).
Oxaloacetate <=> Phosphoenolpyruvate. ATP + Oxaloacetate <=> ADP + Phosphoenolpyruvate + CO2 (R00341, EC 4.1.1.49). Catalysed by phosphoenolpyruvate carboxykinase (ATP): pckA (F9Y86_10660).
(S)-Malate <=> Pyruvate + CO2. (S)-Malate + NADP+ <=> Pyruvate + CO2 + NADPH + H+ (R00216, EC 1.1.1.40). Catalysed by malate dehydrogenase (oxaloacetate-decarboxylating)(NADP+): F9Y86_08525.
Nitrite <=> Nitric oxide. Nitric oxide + H2O + Ferricytochrome c <=> Nitrite + Ferrocytochrome c + H+ (R00783, EC 1.7.2.1). Catalysed by nitrite reductase (NO-forming): nirK (F9Y86_00905).
Nitrite <=> Nitric oxide. Nitric oxide + H2O + Oxidized azurin <=> Nitrite + Reduced azurin + H+ (R00785, EC 1.7.2.1). Catalysed by nitrite reductase (NO-forming): nirK.
Thiosulfate <=> Tetrathionate. 2 Thiosulfate + Decylubiquinone <=> Tetrathionate + Decylubiquinol (R07177, EC 1.8.5.2). Catalysed by thiosulfate dehydrogenase (quinone): F9Y86_12825.
(Z)-But-2-ene-1,2,3-tricarboxylate <=> (2S,3R)-3-Hydroxybutane-1,2,3-tricarboxylate. (2S,3R)-3-Hydroxybutane-1,2,3-tricarboxylate <=> (Z)-But-2-ene-1,2,3-tricarboxylate + H2O (R04425, EC 4.2.1.99). Catalysed by aconitate hydratase 2 / 2-methylisocitrate dehydratase: F9Y86_14680; aconitate hydratase A / 2-methylisocitrate dehydratase: F9Y86_14685.
Nitric oxide <=> Nitrous oxide. 2 Nitric oxide + 2 Ferrocytochrome c + 2 H+ <=> Nitrous oxide + 2 Ferricytochrome c + H2O (R00294, EC 1.7.2.5). Catalysed by nitric oxide reductase subunit B: F9Y86_13010.
Acetaldehyde <=> Acetate. Acetaldehyde + NAD+ + H2O <=> Acetate + NADH + H+ (R00710, EC 1.2.1.3). Catalysed by aldehyde dehydrogenase (NAD+): F9Y86_05555.
Acetaldehyde <=> Acetate. Acetaldehyde + NADP+ + H2O <=> Acetate + NADPH + H+ (R00711, EC 1.2.1.-). Catalysed by aldehyde dehydrogenase: F9Y86_01920.
Fumarate + Acetoacetate <=> 4-Fumarylacetoacetate. Acetoacetate + Fumarate <=> 4-Fumarylacetoacetate + H2O (R01364, EC 3.7.1.2). Catalysed by fumarylacetoacetase: fahA (F9Y86_00300).
(S)-Malate <=> Glyoxylate. (S)-Malate + CoA <=> Acetyl-CoA + H2O + Glyoxylate (R00472, EC 2.3.3.9). Catalysed by malate synthase: aceB (F9Y86_13745).
Pyruvate <=> Phosphoenolpyruvate. ATP + Pyruvate <=> ADP + Phosphoenolpyruvate (R00200, EC 2.7.1.40). Catalysed by pyruvate kinase: pyk (F9Y86_06620).
Pyruvate <=> Acetyl-CoA. Pyruvate + CoA + NAD+ <=> Acetyl-CoA + CO2 + NADH + H+ (R00209, EC 1.2.1.104). Catalysed by pyruvate dehydrogenase E1 component subunit alpha: pdhA (F9Y86_02930); pyruvate dehydrogenase E1 component subunit beta: F9Y86_06010; dihydrolipoyl dehydrogenase: lpdA (F9Y86_10940), lpdA (F9Y86_13830); pyruvate dehydrogenase E2 component (dihydrolipoyllysine-residue acetyltransferase): F9Y86_02935.
(S)-3-Hydroxybutanoyl-CoA <=> Acetoacetyl-CoA. (S)-3-Hydroxybutanoyl-CoA + NADP+ <=> Acetoacetyl-CoA + NADPH + H+ (R01976, EC 1.1.1.157). Catalysed by 3-hydroxybutyryl-CoA dehydrogenase: F9Y86_14170.
L-Glutamate <=> 2-Oxoglutarate. L-Glutamate + NAD+ + H2O <=> 2-Oxoglutarate + Ammonia + NADH + H+ (R00243, EC 1.4.1.2). Catalysed by glutamate dehydrogenase: F9Y86_04415.
2-Oxoglutarate <=> Succinyl-CoA. 2-Oxoglutarate + CoA + NAD+ <=> Succinyl-CoA + CO2 + NADH + H+ (R08549, EC 1.2.1.105). Catalysed by 2-oxoglutarate dehydrogenase E1 component: F9Y86_09145; dihydrolipoyl dehydrogenase: lpdA; 2-oxoglutarate dehydrogenase E2 component (dihydrolipoamide succinyltransferase): F9Y86_02080, odhB (F9Y86_09150).
L-Glutamate <=> L-Glutamyl-tRNA(Glu). tRNA(Glu) + L-Glutamate + ATP <=> L-Glutamyl-tRNA(Glu) + Diphosphate + AMP (R05578, EC 6.1.1.17). Catalysed by glutamyl-tRNA synthetase: F9Y86_07725.
L-Glutamyl-tRNA(Glu) <=> (S)-4-Amino-5-oxopentanoate. L-Glutamyl-tRNA(Glu) + NADPH + H+ <=> (S)-4-Amino-5-oxopentanoate + tRNA(Glu) + NADP+ (R04109, EC 1.2.1.70). Catalysed by glutamyl-tRNA reductase: hemA (F9Y86_02130).
(S)-4-Amino-5-oxopentanoate <=> 5-Aminolevulinate. 5-Aminolevulinate <=> (S)-4-Amino-5-oxopentanoate (R02272, EC 5.4.3.8). Catalysed by glutamate-1-semialdehyde 2,1-aminomutase: hemL (F9Y86_02105).
5-Aminolevulinate <=> Porphobilinogen. 2 5-Aminolevulinate <=> Porphobilinogen + 2 H2O (R00036, EC 4.2.1.24). Catalysed by porphobilinogen synthase: hemB (F9Y86_02110).
Porphobilinogen <=> Hydroxymethylbilane. 4 Porphobilinogen + H2O <=> Hydroxymethylbilane + 4 Ammonia (R00084, EC 2.5.1.61). Catalysed by hydroxymethylbilane synthase: hemC (F9Y86_02125).
Hydroxymethylbilane <=> Uroporphyrinogen III. Hydroxymethylbilane <=> Uroporphyrinogen III + H2O (R03165, EC 4.2.1.75). Catalysed by uroporphyrinogen-III synthase: F9Y86_08645.
Uroporphyrinogen III <=> Precorrin 2. 2 S-Adenosyl-L-methionine + Uroporphyrinogen III <=> 2 S-Adenosyl-L-homocysteine + Precorrin 2 (R03194, EC 2.1.1.107). Catalysed by uroporphyrin-III C-methyltransferase: cobA (F9Y86_01320).
Isocitrate <=> Glyoxylate. Isocitrate <=> Succinate + Glyoxylate (R00479, EC 4.1.3.1). Catalysed by isocitrate/methylisocitrate lyase: F9Y86_13750.
3-Phospho-D-glycerate <=> 3-Phosphonooxypyruvate. 3-Phospho-D-glycerate + NAD+ <=> 3-Phosphonooxypyruvate + NADH + H+ (R01513, EC 1.1.1.95). Catalysed by D-3-phosphoglycerate dehydrogenase / 2-oxoglutarate reductase: F9Y86_00625, F9Y86_08875, serA (F9Y86_12430).
Glycerone phosphate <=> Methylglyoxal. Glycerone phosphate <=> Methylglyoxal + Orthophosphate (R01016, EC 4.2.3.3). Catalysed by methylglyoxal synthase: F9Y86_13645.
D-Ribose 5-phosphate <=> 5-Phospho-alpha-D-ribose 1-diphosphate. ATP + D-Ribose 5-phosphate <=> AMP + 5-Phospho-alpha-D-ribose 1-diphosphate (R01049, EC 2.7.6.1). Catalysed by ribose-phosphate pyrophosphokinase: prs (F9Y86_07990), prs (F9Y86_11165).
L-Serine <=> O-Acetyl-L-serine. L-Serine + Acetyl-CoA <=> O-Acetyl-L-serine + CoA (R00586, EC 2.3.1.30). Catalysed by serine O-acetyltransferase: F9Y86_01295.
L-Serine <=> 5,10-Methylenetetrahydromethanopterin. L-Serine + 5,6,7,8-Tetrahydromethanopterin <=> 5,10-Methylenetetrahydromethanopterin + Glycine + H2O (R09099, EC 2.1.2.1). Catalysed by glycine hydroxymethyltransferase: F9Y86_00295.
2-Phospho-D-glycerate <=> 3-Phospho-D-glycerate (R01518, EC 5.4.2.12). Catalysed by 2,3-bisphosphoglycerate-independent phosphoglycerate mutase: F9Y86_09695.
alpha-D-Glucose 6-phosphate <=> beta-D-Fructose 6-phosphate (R02740, EC 5.3.1.9). Catalysed by glucose-6-phosphate isomerase: F9Y86_08385.
Homogentisate <=> 4-Maleylacetoacetate. Homogentisate + Oxygen <=> 4-Maleylacetoacetate (R02519, EC 1.13.11.5). Catalysed by homogentisate 1,2-dioxygenase: F9Y86_08360.
L-Aspartate 4-semialdehyde <=> (2S,4S)-4-Hydroxy-2,3,4,5-tetrahydrodipicolinate. L-Aspartate 4-semialdehyde + Pyruvate <=> (2S,4S)-4-Hydroxy-2,3,4,5-tetrahydrodipicolinate + H2O (R10147, EC 4.3.3.7). Catalysed by 4-hydroxy-tetrahydrodipicolinate synthase: F9Y86_13420.
L-2,4-Diaminobutanoate <=> 1,3-Diaminopropane. L-2,4-Diaminobutanoate <=> 1,3-Diaminopropane + CO2 (R07650, EC 4.1.1.86). Catalysed by L-2,4-diaminobutyrate decarboxylase: F9Y86_08270.
3-Hydroxypimeloyl-CoA <=> 3-Oxopimeloyl-CoA. 3-Hydroxypimeloyl-CoA + NAD+ <=> 3-Oxopimeloyl-CoA + NADH + H+ (R05305, EC 1.1.1.35). Catalysed by 3-hydroxyacyl-CoA dehydrogenase: F9Y86_04170.
3-Oxopimeloyl-CoA <=> Glutaryl-CoA. 3-Oxopimeloyl-CoA + CoA <=> Glutaryl-CoA + Acetyl-CoA (R05586, EC 2.3.1.16). Catalysed by acetyl-CoA acyltransferase: F9Y86_04175.
Xanthine <=> Urate. Xanthine + NAD+ + H2O <=> Urate + NADH + H+ (R02103, EC 1.17.1.4). Catalysed by xanthine dehydrogenase small subunit: F9Y86_02620; xanthine dehydrogenase large subunit: F9Y86_02625.
Ammonia <=> L-Glutamine. ATP + L-Glutamate + Ammonia <=> ADP + Orthophosphate + L-Glutamine (R00253, EC 6.3.1.2). Catalysed by glutamine synthetase: F9Y86_11545, F9Y86_11550.
Acrylic acid <=> Acrylamide. Acrylic acid + Ammonia <=> Acrylamide + H2O (R05551, EC 3.5.1.4). Catalysed by amidase: F9Y86_02800.
3'-Phosphoadenylyl sulfate <=> Adenylyl sulfate. 3'-Phosphoadenylyl sulfate + H2O <=> Adenylyl sulfate + Orthophosphate (R00508, EC 3.1.3.7). Catalysed by bifunctional oligoribonuclease and PAP phosphatase NrnA: F9Y86_03020.
Thiosulfate <=> Sulfite. Thiosulfate + Cyanide ion <=> Sulfite + Thiocyanate (R01931, EC 2.8.1.1). Catalysed by thiosulfate/3-mercaptopyruvate sulfurtransferase: F9Y86_14055.
UDP-glucose <=> UDP-glucuronate. UDP-glucose + H2O + 2 NAD+ <=> UDP-glucuronate + 2 NADH + 2 H+ (R00286, EC 1.1.1.22). Catalysed by UDPglucose 6-dehydrogenase: F9Y86_04725.
Ethanol <=> Acetaldehyde. Ethanol + NADP+ <=> Acetaldehyde + NADPH + H+ (R00746, EC 1.1.1.2). Catalysed by alcohol dehydrogenase (NADP+): F9Y86_12760.
D-Fructose 1-phosphate <=> Glycerone phosphate. D-Fructose 1-phosphate <=> Glycerone phosphate + D-Glyceraldehyde (R02568, EC 4.1.2.13). Catalysed by fructose-bisphosphate aldolase, class II: fbaA.
D-Glucose 1-phosphate <=> alpha-D-Glucose. D-Glucose 1-phosphate + H2O <=> alpha-D-Glucose + Orthophosphate (R00947, EC 3.1.3.10). Catalysed by glucose-1-phosphatase: F9Y86_00470.
D-Glucose 1-phosphate <=> alpha-D-Glucose 6-phosphate (R00959, EC 5.4.2.2). Catalysed by phosphoglucomutase: F9Y86_15130.
Pyridoxamine <=> Pyridoxal. Pyridoxamine + H2O + Oxygen <=> Pyridoxal + Ammonia + Hydrogen peroxide (R01710, EC 1.4.3.5). Catalysed by pyridoxamine 5'-phosphate oxidase: pdxH (F9Y86_03685).
Pyridoxine <=> Pyridoxal. Pyridoxine + Oxygen <=> Pyridoxal + Hydrogen peroxide (R01711, EC 1.4.3.5). Catalysed by pyridoxamine 5'-phosphate oxidase: pdxH.
L-Homoserine <=> O-Phospho-L-homoserine. ATP + L-Homoserine <=> ADP + O-Phospho-L-homoserine (R01771, EC 2.7.1.39). Catalysed by homoserine kinase: F9Y86_00980.
O-Phospho-L-homoserine <=> L-Threonine. O-Phospho-L-homoserine + H2O <=> L-Threonine + Orthophosphate (R01466, EC 4.2.3.1). Catalysed by threonine synthase: thrC (F9Y86_00985).
L-Threonine <=> Glycine. L-Threonine <=> Glycine + Acetaldehyde (R00751, EC 4.1.2.48). Catalysed by threonine aldolase: F9Y86_02410.
L-Homoserine <=> L-Aspartate 4-semialdehyde. L-Homoserine + NAD+ <=> L-Aspartate 4-semialdehyde + NADH + H+ (R01773, EC 1.1.1.3). Catalysed by bifunctional aspartokinase / homoserine dehydrogenase 1: thrA.
L-Homoserine <=> L-Aspartate 4-semialdehyde. L-Homoserine + NADP+ <=> L-Aspartate 4-semialdehyde + NADPH + H+ (R01775, EC 1.1.1.3). Catalysed by bifunctional aspartokinase / homoserine dehydrogenase 1: thrA.
6-Hydroxyhexanoic acid <=> Adipate semialdehyde. 6-Hydroxyhexanoic acid + NADP+ <=> Adipate semialdehyde + NADPH + H+ (R05231, EC 1.1.1.2). Catalysed by alcohol dehydrogenase (NADP+): F9Y86_12760.
LL-2,6-Diaminoheptanedioate <=> meso-2,6-Diaminoheptanedioate (R02735, EC 5.1.1.7). Catalysed by diaminopimelate epimerase: F9Y86_13365.
meso-2,6-Diaminoheptanedioate <=> L-Lysine. meso-2,6-Diaminoheptanedioate <=> L-Lysine + CO2 (R00451, EC 4.1.1.20). Catalysed by diaminopimelate decarboxylase: lysA (F9Y86_00770).
D-Allose 6-phosphate <=> D-Allulose 6-phosphate (R09030, EC 5.3.1.6). Catalysed by ribose 5-phosphate isomerase B: rpiB.
3-Hydroxy-3-(4-methylpent-3-en-1-yl)glutaryl-CoA <=> 7-Methyl-3-oxo-6-octenoyl-CoA. 3-Hydroxy-3-(4-methylpent-3-en-1-yl)glutaryl-CoA <=> 7-Methyl-3-oxo-6-octenoyl-CoA + Acetate (R08090, EC 4.1.3.4). Catalysed by hydroxymethylglutaryl-CoA lyase: F9Y86_01455.
7-Methyl-3-oxo-6-octenoyl-CoA <=> 5-Methylhex-4-enoyl-CoA + Acetyl-CoA. 7-Methyl-3-oxo-6-octenoyl-CoA + CoA <=> 5-Methylhex-4-enoyl-CoA + Acetyl-CoA (R08091, EC 2.3.1.16). Catalysed by acetyl-CoA acyltransferase: F9Y86_04175.
5-Methyl-3-oxo-4-hexenoyl-CoA <=> 3-Methylcrotonyl-CoA. 5-Methyl-3-oxo-4-hexenoyl-CoA + CoA <=> 3-Methylcrotonyl-CoA + Acetyl-CoA (R08095, EC 2.3.1.16). Catalysed by acetyl-CoA acyltransferase: F9Y86_04175.
O-Phospho-L-serine <=> 3-Phosphonooxypyruvate. O-Phospho-L-serine + 2-Oxoglutarate <=> 3-Phosphonooxypyruvate + L-Glutamate (R04173, EC 2.6.1.52). Catalysed by phosphoserine aminotransferase: serC (F9Y86_00620).
2,3,4,5-Tetrahydrodipicolinate <=> (2S,4S)-4-Hydroxy-2,3,4,5-tetrahydrodipicolinate. 2,3,4,5-Tetrahydrodipicolinate + NAD+ + H2O <=> (2S,4S)-4-Hydroxy-2,3,4,5-tetrahydrodipicolinate + NADH + H+ (R04198, EC 1.17.1.8). Catalysed by 4-hydroxy-tetrahydrodipicolinate reductase: dapB (F9Y86_02235).
2,3,4,5-Tetrahydrodipicolinate <=> (2S,4S)-4-Hydroxy-2,3,4,5-tetrahydrodipicolinate. 2,3,4,5-Tetrahydrodipicolinate + NADP+ + H2O <=> (2S,4S)-4-Hydroxy-2,3,4,5-tetrahydrodipicolinate + NADPH + H+ (R04199, EC 1.17.1.8). Catalysed by 4-hydroxy-tetrahydrodipicolinate reductase: dapB.
2,3,4,5-Tetrahydrodipicolinate <=> N-Succinyl-2-L-amino-6-oxoheptanedioate. Succinyl-CoA + 2,3,4,5-Tetrahydrodipicolinate + H2O <=> CoA + N-Succinyl-2-L-amino-6-oxoheptanedioate (R04365, EC 2.3.1.117). Catalysed by 2,3,4,5-tetrahydropyridine-2,6-dicarboxylate N-succinyltransferase: F9Y86_15100.
N-Succinyl-LL-2,6-diaminoheptanedioate <=> N-Succinyl-2-L-amino-6-oxoheptanedioate. N-Succinyl-LL-2,6-diaminoheptanedioate + 2-Oxoglutarate <=> N-Succinyl-2-L-amino-6-oxoheptanedioate + L-Glutamate (R04475, EC 2.6.1.17). Catalysed by acetylornithine/N-succinyldiaminopimelate aminotransferase: F9Y86_00920, F9Y86_14370.
Chloroacetaldehyde <=> Chloroacetic acid. Chloroacetaldehyde + NAD+ + H2O <=> Chloroacetic acid + NADH + H+ (R05286, EC 1.2.1.3). Catalysed by aldehyde dehydrogenase (NAD+): F9Y86_05555.
trans-3-Chloroallyl aldehyde <=> trans-3-Chloroacrylic acid. trans-3-Chloroallyl aldehyde + H2O <=> trans-3-Chloroacrylic acid + 2 H+ (R05237, EC 1.2.1.3). Catalysed by aldehyde dehydrogenase (NAD+): F9Y86_05555.
cis-3-Chloroallyl aldehyde <=> cis-3-Chloroacrylic acid. cis-3-Chloroallyl aldehyde + H2O <=> cis-3-Chloroacrylic acid + 2 H+ (R05238, EC 1.2.1.3). Catalysed by aldehyde dehydrogenase (NAD+): F9Y86_05555.
Benzoylacetyl-CoA <=> Benzoyl-CoA. Benzoylacetyl-CoA + CoA <=> Benzoyl-CoA + Acetyl-CoA (R05506, EC 2.3.1.16). Catalysed by acetyl-CoA acyltransferase: F9Y86_04175.
2-Phenylacetamide <=> Phenylacetic acid. 2-Phenylacetamide + H2O <=> Phenylacetic acid + Ammonia (R02540, EC 3.5.1.4). Catalysed by amidase: F9Y86_02800.
Benzamide <=> Benzoate. Benzamide + H2O <=> Benzoate + Ammonia (R05590, EC 3.5.1.4). Catalysed by amidase: F9Y86_02800.
Trinitrotoluene <=> 4-Hydroxylamino-2,6-dinitrotoluene. Trinitrotoluene + 2 NADPH + 2 H+ <=> 4-Hydroxylamino-2,6-dinitrotoluene + 2 NADP+ + H2O (R08014, EC 1.-.-.-). Catalysed by nitroreductase / dihydropteridine reductase: nfsB (F9Y86_11645).
Trinitrotoluene <=> 4-Hydroxylamino-2,6-dinitrotoluene. Trinitrotoluene + 2 NADH + 2 H+ <=> 4-Hydroxylamino-2,6-dinitrotoluene + 2 NAD+ + H2O (R08017, EC 1.-.-.-). Catalysed by nitroreductase / dihydropteridine reductase: nfsB.
Trinitrotoluene <=> 2-Hydroxylamino-4,6-dinitrotoluene. Trinitrotoluene + 2 NADH + 2 H+ <=> 2-Hydroxylamino-4,6-dinitrotoluene + 2 NAD+ + H2O (R08042, EC 1.-.-.-). Catalysed by nitroreductase / dihydropteridine reductase: nfsB.
3,24-Dioxocholest-4-en-26-oyl-CoA <=> 3-Oxochol-4-en-24-oyl-CoA. 3,24-Dioxocholest-4-en-26-oyl-CoA + CoA <=> 3-Oxochol-4-en-24-oyl-CoA + Propanoyl-CoA (R13467, EC 2.3.1.16). Catalysed by acetyl-CoA acyltransferase: F9Y86_04175.
3,22-Dioxochol-4-en-24-oyl-CoA <=> 3-Oxopregnene-20-carboxyl-CoA. 3,22-Dioxochol-4-en-24-oyl-CoA + CoA <=> 3-Oxopregnene-20-carboxyl-CoA + Acetyl-CoA (R13471, EC 2.3.1.16). Catalysed by acetyl-CoA acyltransferase: F9Y86_04175.
3-[(3aS,4S,5R,7aS)-5-Hydroxy-7a-methyl-1-oxooctahydro-1H-inden-4-yl]-3-oxopropanoyl-CoA <=> (3aS,4S,5R,7aS)-5-Hydroxy-7a-methyl-1-oxooctahydro-1H-indene-4-carboxyl-CoA + Acetyl-CoA. 3-[(3aS,4S,5R,7aS)-5-Hydroxy-7a-methyl-1-oxooctahydro-1H-inden-4-yl]-3-oxopropanoyl-CoA + CoA <=> (3aS,4S,5R,7aS)-5-Hydroxy-7a-methyl-1-oxooctahydro-1H-indene-4-carboxyl-CoA + Acetyl-CoA (R13479, EC 2.3.1.16). Catalysed by acetyl-CoA acyltransferase: F9Y86_04175.
9-Carboxy-6-methyl-3,7-dioxononanoyl-CoA <=> 7-Carboxy-4-methyl-5-oxoheptanoyl-CoA. 9-Carboxy-6-methyl-3,7-dioxononanoyl-CoA + CoA <=> 7-Carboxy-4-methyl-5-oxoheptanoyl-CoA + Acetyl-CoA (R13483, EC 2.3.1.16). Catalysed by acetyl-CoA acyltransferase: F9Y86_04175.

This pathway is Microbial metabolism in diverse environments - Tenacibaculum mesophilum.
KEGG pathway tmp01120
Class: Pathway map

Modules complete in this genome
Pentose phosphate pathway, non-oxidative phase, fructose-6P => ribose-5P (M00007)
Phosphate acetyltransferase-acetate kinase pathway, acetyl-CoA => acetate (M00579)

Related pathways
Glycolysis / Gluconeogenesis; Citrate cycle (TCA cycle); Pentose phosphate pathway; Fructose and mannose metabolism; Ascorbate and aldarate metabolism; Purine metabolism; Glycine, serine and threonine metabolism; Lysine biosynthesis; Lysine degradation; Tyrosine metabolism; Phenylalanine metabolism; Benzoate degradation; Inositol phosphate metabolism; Pyruvate metabolism; Xylene degradation; Chloroalkane and chloroalkene degradation; Glyoxylate and dicarboxylate metabolism; Nitrotoluene degradation; Styrene degradation; Methane metabolism; Carbon fixation by Calvin cycle; Other carbon fixation pathways; Vitamin B6 metabolism; Nicotinate and nicotinamide metabolism; Pinene, camphor and geraniol degradation; Nitrogen metabolism; Sulfur metabolism; Caprolactam degradation
